Benzoate degradation - Thalassotalea sp. PS06
KEGG pathway thap00362
Organism: Thalassotalea sp. PS06 (Prokaryotes > Bacteria > other Gammaproteobacteria > Thalassotalea)
Derived from the reference map by orthology, which does not show that the pathway is active here.
Class: Metabolism > Xenobiotics biodegradation and metabolism

[Reactions]
* Cyclohexane-1-carboxylate => trans-4-Hydroxycyclohexanecarboxylate. Cyclohexane-1-carboxylate + 2 Reduced ferredoxin + Oxygen + 2 H+ <=> trans-4-Hydroxycyclohexanecarboxylate + 2 Oxidized ferredoxin + H2O (R13327, EC 1.14.15.40). Catalysed by ferredoxin, 2Fe-2S: fdx (FNC98_04890), FNC98_05115.
* 3-Oxoadipyl-CoA => Succinyl-CoA + Acetyl-CoA. Succinyl-CoA + Acetyl-CoA <=> CoA + 3-Oxoadipyl-CoA (R00829, EC 2.3.1.16). Catalysed by acetyl-CoA acyltransferase: fadA (FNC98_02080), fadI (FNC98_10760).
* 3,4-Dihydroxybenzoate => 3-Carboxy-cis,cis-muconate. 3,4-Dihydroxybenzoate + Oxygen <=> 3-Carboxy-cis,cis-muconate (R01631, EC 1.13.11.3). Catalysed by protocatechuate 3,4-dioxygenase, beta subunit: FNC98_09310.
* 3-Hydroxypimeloyl-CoA => 3-Oxopimeloyl-CoA. 3-Hydroxypimeloyl-CoA + NAD+ <=> 3-Oxopimeloyl-CoA + NADH + H+ (R05305, EC 1.1.1.35). Catalysed by 3-hydroxyacyl-CoA dehydrogenase / enoyl-CoA hydratase / 3-hydroxybutyryl-CoA epimerase: fadJ (FNC98_10755); 3-hydroxyacyl-CoA dehydrogenase / enoyl-CoA hydratase / 3-hydroxybutyryl-CoA epimerase / enoyl-CoA isomerase: fadB (FNC98_02075).
* 3-Oxopimeloyl-CoA => Glutaryl-CoA. 3-Oxopimeloyl-CoA + CoA <=> Glutaryl-CoA + Acetyl-CoA (R05586, EC 2.3.1.16). Catalysed by acetyl-CoA acyltransferase: fadA, fadI.
* Glutaryl-CoA => Crotonoyl-CoA. Glutaryl-CoA + Electron-transferring flavoprotein <=> Crotonoyl-CoA + Reduced electron-transferring flavoprotein + CO2 (R02488, EC 1.3.8.6). Catalysed by glutaryl-CoA dehydrogenase: FNC98_14310.
* Crotonoyl-CoA => (S)-3-Hydroxybutanoyl-CoA. (S)-3-Hydroxybutanoyl-CoA <=> Crotonoyl-CoA + H2O (R03026, EC 4.2.1.17). Catalysed by 3-hydroxyacyl-CoA dehydrogenase / enoyl-CoA hydratase / 3-hydroxybutyryl-CoA epimerase: fadJ; 3-hydroxyacyl-CoA dehydrogenase / enoyl-CoA hydratase / 3-hydroxybutyryl-CoA epimerase / enoyl-CoA isomerase: fadB.
* Acetoacetyl-CoA => Acetyl-CoA. 2 Acetyl-CoA <=> CoA + Acetoacetyl-CoA (R00238, EC 2.3.1.16, 2.3.1.9). Catalysed by acetyl-CoA C-acetyltransferase: FNC98_05255; acetyl-CoA acyltransferase: fadA, fadI.
* Glutaconyl-1-CoA => Crotonoyl-CoA. Glutaconyl-1-CoA <=> Crotonoyl-CoA + CO2 (R03028, EC 1.3.8.6, 7.2.4.5). Catalysed by carboxybiotin decarboxylase: FNC98_04550.
